Pathway: Polyketide sugar unit biosynthesis - Paenibacillus sp. IHBB 10380
KEGG pathway pih00523
Organism: Paenibacillus sp. IHBB 10380 (Prokaryotes > Bacteria > Bacilli > Paenibacillus)
Projected from a reference pathway through KEGG orthologs, so not all of it need apply to this organism.
Class: Metabolism > Metabolism of terpenoids and polyketides

dTDP-L-Rha biosynthesis, Glc-1P => dTDP-L-Rha (module M00793, complete in this genome):
1) D-Glucose 1-phosphate => dTDP-glucose. dTTP + D-Glucose 1-phosphate <=> Diphosphate + dTDP-glucose (R02328, EC 2.7.7.24). Catalysed by glucose-1-phosphate thymidylyltransferase: UB51_01925, UB51_17905.
2) dTDP-glucose => dTDP-4-oxo-6-deoxy-D-glucose. dTDP-glucose <=> dTDP-4-oxo-6-deoxy-D-glucose + H2O (R06513, EC 4.2.1.46). Catalysed by dTDP-glucose 4,6-dehydratase: UB51_17895.
3) dTDP-4-oxo-6-deoxy-D-glucose <=> dTDP-4-dehydro-beta-L-rhamnose (R06514, EC 5.1.3.13). Catalysed by dTDP-4-dehydrorhamnose 3,5-epimerase: UB51_17900.
4) dTDP-4-dehydro-beta-L-rhamnose => dTDP-L-rhamnose. dTDP-L-rhamnose + NADP+ <=> dTDP-4-dehydro-beta-L-rhamnose + NADPH + H+ (R02777, EC 1.1.1.133). Catalysed by dTDP-4-dehydrorhamnose reductase: UB51_17385, UB51_01970.

Compounds on the reference map, across all species:
D-Glucose 1-phosphate; dTDP-4-dehydro-beta-L-rhamnose; dTDP-glucose; dTDP-6-deoxy-beta-L-talose; dTDP-L-rhamnose; dTDP-4-amino-4,6-dideoxy-D-glucose; dTDP-D-glucuronate; dTDP-3,4-dioxo-2,6-dideoxy-D-glucose; dTDP-D-fucose; dTDP-4-dimethylamino-4,6-dideoxy-5-C-methyl-D-allose; dTDP-4-oxo-5-C-methyl-L-rhamnose; dTDP-4-amino-4,6-dideoxy-5-C-methyl-D-allose; dTDP-4-oxo-6-deoxy-D-glucose; dTDP-3-oxo-6-deoxy-D-glucose; dTDP-3-oxo-4,6-dideoxy-D-glucose; dTDP-3-amino-3,4,6-trideoxy-D-glucose; dTDP-D-desosamine; dTDP-6-deoxy-D-allose; dTDP-3-methyl-4-oxo-2,6-dideoxy-L-allose; dTDP-L-mycarose; Maltol; dTDP-L-megosamine; dTDP-L-olivose; dTDP-L-oleandrose; dTDP-4-oxo-2,6-dideoxy-D-glucose; dTDP-3-amino-3,6-dideoxy-D-glucose; dTDP-4-oxo-6-deoxy-D-allose; dTDP-4-oxo-2,6-dideoxy-L-mannose; dTDP-4-oxo-2,6-dideoxy-D-allose; dTDP-D-mycaminose; dTDP-3-amino-2,3,6-trideoxy-4-keto-D-glucose; dTDP-5-dimethyl-L-lyxose; dTDP-3-oxo-2,6-dideoxy-D-glucose; dTDP-2,6-dideoxy-D-kanosamine; dTDP-D-angolosamine; dTDP-4-oxo-2,3,6-trideoxy-D-glucose; dTDP-4-amino-2,3,4,6-tetradeoxy-D-glucose; dTDP-D-forosamine; dTDP-3-methyl-4-oxo-2,6-dideoxy-D-glucose; dTDP-3-amino-3,6-dideoxy-alpha-D-galactopyranose; dTDP-3-dimethylamino-3,6-dideoxy-alpha-D-galactopyranose; dTDP-3-dehydro-6-deoxy-alpha-D-galactopyranose; dTDP-3-acetamido-3,6-dideoxy-alpha-D-galactopyranose; dTDP-alpha-D-fucofuranose; dTDP-3-O-methyl-4-oxo-2,6-dideoxy-L-mannose; dTDP-3-N,N-dimethylamino-2,3,6-trideoxy-4-keto-D-glucose; dTDP-3-N,N-dimethylamino-4-oxo-2,3,6-trideoxy-L-allose; dTDP-4-hydroxyamino-4,6-dideoxy-alpha-D-glucose; dTDP-4-deoxy-4-thio-alpha-D-digitoxose; dTDP-3-O-methyl-beta-L-rhamnose; dTDP-4-oxo-alpha-D-xylose; dTDP-4-oxo-2-deoxy-alpha-D-pentos-2-ene; dTDP-4-oxo-2-deoxy-beta-L-xylose; dTDP-4-amino-2,4-dideoxy-beta-L-xylose; dTDP-4-methylamino-2,4-dideoxy-beta-L-xylose; dTDP-4-ethylamino-3-O-methyl-2,4-dideoxy-L-threo-pentopyranose; dTDP-3-methyl-4-oxo-alpha-D-ribopyranose; dTDP-madurosamine

Modules complete in this genome:
dTDP-L-Rha biosynthesis, Glc-1P => dTDP-L-Rha (M00793)

Related pathways:
Novobiocin biosynthesis; Amino sugar and nucleotide sugar metabolism; Streptomycin biosynthesis
